Exchange/demand reaction in an organism or community that the file does not name
Subsystem of iEcSMS35_1347 (pascalaldo/bigg_models_data), a genome-scale metabolic model of an organism or community that the file does not name. It holds 173 reactions.
The model file names no subsystems; reactions are grouped by the subsystem or pathway that their identifiers have in BiGG, VMH, KEGG or MetaCyc, so a group may be only a fragment of its pathway.

Boundary reactions, cytosol, leaves the system: 5'-deoxyribose; S-Adenosyl-4-methylthio-2-oxobutanoate.
Boundary reactions, extracellular space, leaves the system: 1,5-Diaminopentane; 2-Dehydro-3-deoxy-D-gluconate; 4-Aminobutanoate; 4-Hydroxyphenylacetaldehyde; Acetate; Acetoacetate; Acetaldehyde; N-Acetyl-D-galactosamine; N-Acetyl-D-glucosamine; N-Acetyl-D-mannosamine; N-Acetylneuraminate; Adenine; Adenosine; Adenosylcobalamin; 2-Oxoglutarate; D-Alanyl-D-alanine; Allantoin; AMP; Arbutin; arsenite; Biotin; Butyrate (n-C4:0); butanesulfonate; Cobinamide; Cadmium; Cys-Gly; Choline; N,N'-diacetylchitobiose; Citrate; CMP; L-Carnitine; Cytosine; Cyanate; Cytidine; Deoxycytidine; Dodecanoate (n-C12:0); Deoxyguanosine; Deoxyinosine; Dimethyl sulfide; Dimethyl sulfoxide; Dopamine; dTMP; Deoxyuridine; Ethanolamine; ethanesulfonate; Ethanol; Formaldehyde; Ferrichrome; Formate; D-Fructose; D-Fructuronate; Fumarate; D-Glucose 6-phosphate; D-Galactose; Galactitol; D-Galacturonate; D-Glucosamine; gamma-butyrobetaine; D-Gluconate; D-Glucarate; D-Glucuronate; Glycine; Glycine betaine; Glycerol; Glycerol 3-phosphate; Glycolate; Guanosine; Oxidized glutathione; Reduced glutathione; GTP; Guanine; H2; Hydrogen peroxide; Hydrogen sulfide; Hexadecanoate (n-C16:0); Hg2+; Hypoxanthine; Indole; myo-Inositol; Inosine; Isethionic acid; Lactose; Maltose; Maltohexaose; Maltotriose; D-Mannose; D-Mannose 6-phosphate; Melibiose; Methanol; D-Mannitol; methanesulfonate; Nitrous oxide; Nicotinate; NMN; Nitric oxide; Nitrite; Nitrate; octadecanoate (n-C18:0); octadecenoate (n-C18:1); Ornithine; Orotate; Phenethylamine; Protoheme; Propionate (n-C3:0); Propanal; Phenylpropanoate; Phosphonate; Putrescine; Pyridoxamine; Pyridoxal; Pyridoxine; Pyruvate; L-Rhamnose; Shikimate; Sulfite; Spermidine; Succinate; Sucrose; sulfoacetate; Taurine; Thiamin; Thymine; Thymidine; trimethylamine; Trimethylamine N-oxide; Trehalose; Thiosulfate; tetradecanoate (n-C14:0); Tyramine; Uracil; Urea; Uridine; Xanthine; Xanthosine; 4-Hydroxyphenylacetate; 4-Aminobenzoate; cis-Aconitate; Tetrathionate; Oxaloacetate; 2-Deoxy-D-ribose; Diacetyl; cellobiose; (R,R)-2,3-Butanediol; 1,3-Propanediol; Benzoate; Phenylacetic acid; Salicin; D Galactosamine; Raffinose.
Boundary reactions, extracellular space, both ways: Calcium; Cob(I)alamin; Chloride; CO2; Co2+; Cu2+; Fe2+; Fe3+; H+; H2O; potassium; magnesium; Mn2+; Molybdate; Sodium; Ammonium; nickel; O2; Phosphate; Selenate; Sulfate; Zinc.